# Biosynthesis of secondary metabolites - Methanococcoides mangrovi FTZ1
KEGG pathway mmap01110
Organism: Methanococcoides mangrovi FTZ1
Projected from a reference pathway through KEGG orthologs, so not all of it need apply to this organism.
Only part of this genome's gene assignments is listed here.
Class: Pathway map

Reactions:
  3-(Imidazol-4-yl)-2-oxopropyl phosphate <=> L-Histidinol phosphate. L-Histidinol phosphate + 2-Oxoglutarate <=> 3-(Imidazol-4-yl)-2-oxopropyl phosphate + L-Glutamate (R03243, EC 2.6.1.9). Catalysed by histidinol-phosphate aminotransferase: hisC (ACR3I3_00990).
  L-Glutamyl-tRNA(Glu) <=> (S)-4-Amino-5-oxopentanoate. L-Glutamyl-tRNA(Glu) + NADPH + H+ <=> (S)-4-Amino-5-oxopentanoate + tRNA(Glu) + NADP+ (R04109, EC 1.2.1.70). Catalysed by glutamyl-tRNA reductase: hemA (ACR3I3_05445).
  6,7-Dimethyl-8-(D-ribityl)lumazine <=> Riboflavin. 2 6,7-Dimethyl-8-(D-ribityl)lumazine <=> Riboflavin + 5-Amino-6-(1-D-ribitylamino)uracil (R00066, EC 2.5.1.9). Catalysed by riboflavin synthase: ribC (ACR3I3_10395).
  (2S,4S)-4-Hydroxy-2,3,4,5-tetrahydrodipicolinate <=> 2,3,4,5-Tetrahydrodipicolinate. 2,3,4,5-Tetrahydrodipicolinate + NAD+ + H2O <=> (2S,4S)-4-Hydroxy-2,3,4,5-tetrahydrodipicolinate + NADH + H+ (R04198, EC 1.17.1.8). Catalysed by 4-hydroxy-tetrahydrodipicolinate reductase: dapB (ACR3I3_11995).
  (2S,4S)-4-Hydroxy-2,3,4,5-tetrahydrodipicolinate <=> 2,3,4,5-Tetrahydrodipicolinate. 2,3,4,5-Tetrahydrodipicolinate + NADP+ + H2O <=> (2S,4S)-4-Hydroxy-2,3,4,5-tetrahydrodipicolinate + NADPH + H+ (R04199, EC 1.17.1.8). Catalysed by 4-hydroxy-tetrahydrodipicolinate reductase: dapB.
  L-Aspartate <=> beta-Alanine. L-Aspartate <=> beta-Alanine + CO2 (R00489, EC 4.1.1.11). Catalysed by tyrosine decarboxylase / aspartate 1-decarboxylase: mfnA (ACR3I3_02980).
  Phenylpyruvate <=> L-Phenylalanine. L-Phenylalanine + 2-Oxoglutarate <=> Phenylpyruvate + L-Glutamate (R00694, EC 2.6.1.9). Catalysed by histidinol-phosphate aminotransferase: hisC.
  12,18-Didecarboxysiroheme <=> Fe-coproporphyrin III (R12001). Catalysed by Fe-coproporphyrin III synthase: ahbC (ACR3I3_05985).
  Pyruvate <=> Phosphoenolpyruvate. ATP + Pyruvate <=> ADP + Phosphoenolpyruvate (R00200, EC 2.7.1.40). Catalysed by pyruvate kinase: pyk (ACR3I3_10680).
  Sinapyl alcohol <=> Syringyl lignin (R03919, EC 1.11.1.21). Catalysed by catalase-peroxidase: katG (ACR3I3_08425).
  L-Tyrosine <=> 3-(4-Hydroxyphenyl)pyruvate. L-Tyrosine + 2-Oxoglutarate <=> 3-(4-Hydroxyphenyl)pyruvate + L-Glutamate (R00734, EC 2.6.1.9). Catalysed by histidinol-phosphate aminotransferase: hisC.
  L-Tyrosine <=> Tyramine. L-Tyrosine <=> Tyramine + CO2 (R00736, EC 4.1.1.25). Catalysed by tyrosine decarboxylase / aspartate 1-decarboxylase: mfnA.
  Coniferyl alcohol <=> Guaiacyl lignin (R02596, EC 1.11.1.21). Catalysed by catalase-peroxidase: katG.
  4-Coumaryl alcohol <=> p-Hydroxyphenyl lignin (R04007, EC 1.11.1.21). Catalysed by catalase-peroxidase: katG.
  N-Acetyl-L-glutamate <=> N-Acetyl-L-glutamate 5-phosphate. ATP + N-Acetyl-L-glutamate <=> ADP + N-Acetyl-L-glutamate 5-phosphate (R02649, EC 2.7.2.8). Catalysed by acetylglutamate kinase: argB (ACR3I3_12040).
  L-Serine <=> O-Phospho-L-serine. O-Phospho-L-serine + H2O <=> L-Serine + Orthophosphate (R00582, EC 3.1.3.3). Catalysed by phosphoserine phosphatase: serB (ACR3I3_07090).
  2-Phospho-D-glycerate <=> 3-Phospho-D-glycerate (R01518, EC 5.4.2.12). Catalysed by 2,3-bisphosphoglycerate-independent phosphoglycerate mutase: ACR3I3_01880.
  N-Acetyl-L-glutamate 5-semialdehyde <=> N-Acetyl-L-glutamate 5-phosphate. N-Acetyl-L-glutamate 5-semialdehyde + Orthophosphate + NADP+ <=> N-Acetyl-L-glutamate 5-phosphate + NADPH + H+ (R03443, EC 1.2.1.38). Catalysed by N-acetyl-gamma-glutamyl-phosphate reductase: argC (ACR3I3_04850).
  D-Glyceraldehyde 3-phosphate <=> Glycerone phosphate (R01015, EC 5.3.1.1). Catalysed by triosephosphate isomerase (TIM): tpiA (ACR3I3_01820).
  Sirohydrochlorin <=> Nickel-sirohydrochlorin. Sirohydrochlorin + Nickel(2+) <=> Nickel-sirohydrochlorin + 2 H+ (R11626, EC 4.99.1.11). Catalysed by sirohydrochlorin cobalto/nickelchelatase: cfbA (ACR3I3_06280).
  Sulfate <=> Adenylyl sulfate. ATP + Sulfate <=> Diphosphate + Adenylyl sulfate (R00529, EC 2.7.7.4). Catalysed by sulfate adenylyltransferase subunit 2: cysD (ACR3I3_11815).
  5'-Phosphoribosyl-N-formylglycinamide <=> 2-(Formamido)-N1-(5'-phosphoribosyl)acetamidine. ATP + 5'-Phosphoribosyl-N-formylglycinamide + L-Glutamine + H2O <=> ADP + Orthophosphate + 2-(Formamido)-N1-(5'-phosphoribosyl)acetamidine + L-Glutamate (R04463, EC 6.3.5.3). Catalysed by phosphoribosylformylglycinamidine synthase subunit PurL: purL (ACR3I3_01600).
  2-(Formamido)-N1-(5'-phosphoribosyl)acetamidine <=> Aminoimidazole ribotide. ATP + 2-(Formamido)-N1-(5'-phosphoribosyl)acetamidine <=> ADP + Orthophosphate + Aminoimidazole ribotide (R04208, EC 6.3.3.1). Catalysed by phosphoribosylformylglycinamidine cyclo-ligase: purM (ACR3I3_01895).
